reduced_model_S27 (LewisLabUCSD/iCHO3K): GLYCINE, SERINE, ALANINE AND THREONINE METABOLISM
Organism: an organism or community that the file does not name
19 reactions and 23 genes.

1. 2-Aminoacrylate hydrolysis, EC 4.3.1.17
   h2o + 2-aminoacrylate -> ammonium + pyruvate  (cytosol)
   Genes: Sds or Sdsl

2. L-Serine:pyruvate aminotransferase Glycine, serine and threonine metabolism EC:2.6.1.51
   pyruvate + l-serine -> l-alanine + hydroxypyruvate  (cytosol)
   Genes: Agxt

3. Aldose reductase, EC 1.2.1.19, 1.2.1.23, 1.2.1.49
   h2o + NADP+ + methylglyoxal -> 2 H+ + NADPH + pyruvate  (cytosol)
   Genes: Akr1b1

4. p-cumic alcohol:NAD+ oxidoreductase Glycine, serine and threonine metabolism EC:1.2.1.8
   h2o + NAD+ + betaine aldehyde <-> 2 H+ + NADH + glycine betaine  (cytosol)
   Genes: Aldh7a1 or Aldh9a1

5. p-Cumic alcohol:NADP+ oxidoreductase Glycine, serine and threonine metabolism EC:1.2.1.8
   h2o + NADP+ + betaine aldehyde <-> 2 H+ + NADPH + glycine betaine  (cytosol)
   Genes: Aldh7a1

6. choline dehydrogenase (FAD acceptor), mitochondrial, EC 1.1.99.1
   FAD + choline c5h14no -> FADH2 + betaine aldehyde  (mitochondrion)
   Genes: Chdh

7. betaine-aldehyde dehydrogenase, mitochondrial, EC 1.2.1.8
   h2o + NAD+ + betaine aldehyde -> 2 H+ + NADH + glycine betaine  (mitochondrion)
   Genes: Aldh7a1

8. glycine hydroxymethyltransferase, reversible, mitochondrial, EC 2.1.2.1
   5,6,7,8-tetrahydrofolate + l-serine <-> glycine + h2o + 5,10-methylenetetrahydrofolate  (mitochondrion)
   Genes: Shmt2 or Shmt1

9. 5-aminolevulinate synthase, EC 2.3.1.37
   glycine + H+ + succinyl-coa -> CoA + co2 + 5-amino-4-oxopentanoate  (mitochondrion)
   Genes: Alas2 or Alas1

10. glycine-cleavage complex (lipoylprotein), mitochondrial, EC 1.4.4.2
   glycine + H+ + lipoylprotein s2x <-> co2 + s aminomethyldihydrolipoylprotein ch6ns2x  (mitochondrion)
   Genes: Gldc and (Gcsh or LOC100756550)

11. glycine-cleavage complex (lipoylprotein) irreversible, mitochondrial, EC 2.1.2.10
   5,6,7,8-tetrahydrofolate + s aminomethyldihydrolipoylprotein ch6ns2x -> ammonium + 5,10-methylenetetrahydrofolate + dihydrolipolprotein h2s2x  (mitochondrion)
   Genes: Amt and (Gcsh or LOC100756550)

12. glycine-cleavage complex (lipoylprotein), mitochondrial, EC 1.8.1.4
   NAD+ + dihydrolipolprotein h2s2x <-> H+ + NADH + lipoylprotein s2x  (mitochondrion)
   Genes: Dld or LOC100774281

13. Glycolate:Oxygen 2-Oxidoreductase
   o2 + glycolate c2h3o3 -> hydrogen peroxide + glyoxylate  (cytosol)
   Genes: Hao1 or Hao2

14. phosphoglycerate dehydrogenase, EC 1.1.1.95
   NAD+ + 3-phospho-d-glycerate -> H+ + NADH + 3-phosphohydroxypyruvate  (cytosol)
   Genes: Phgdh

15. phosphoserine transaminase, EC 2.6.1.52
   l-glutamate(1-) + 3-phosphohydroxypyruvate -> 2-oxoglutarate + o-phospho-l-serine  (cytosol)
   Genes: Psat1

16. phosphoserine phosphatase (L-serine), EC 3.1.3.3
   h2o + o-phospho-l-serine -> phosphate + l-serine  (cytosol)
   Genes: Psph

17. L-threonine deaminase, EC 4.3.1.19
   l-threonine -> ammonium + 2-oxobutanoate  (cytosol)
   Genes: Sds or Sdsl

18. serine-pyruvate aminotransferase
   pyruvate + l-serine -> l-alanine + hydroxypyruvate  (mitochondrion)
   Genes: Agxt2

19. dihydrolipoamide dehydrogenase, EC 1.8.1, 1.8.1.4
   NAD+ + dihydrolipoamide c8h17nos2 <-> H+ + NADH + lipoamide c8h15nos2  (mitochondrion)
   Genes: Dld and (Gcsh or LOC100756550)